# Carbapenem biosynthesis - Klebsiella pneumoniae subsp. pneumoniae 1084 (serotype K1)
KEGG pathway kpp00332
Organism: Klebsiella pneumoniae subsp. pneumoniae 1084 (serotype K1) (Prokaryotes > Bacteria > Enterobacteria > Klebsiella)
The steps and any description are KEGG's general ones. This genome's genes are matched to them by orthology.
Class: Metabolism > Biosynthesis of other secondary metabolites

Carbapenems are broad-spectrum beta-lactam antibiotics, which are often considered as the antibiotics of last resort. A naturally occurring carbapenem, thienamycin, was first discovered in Streptomyces cattleya. This diagram shows how a simple carbapenem, carbapenem-3-carboxylate, is synthesized from malonyl-CoA and pyrroline-5-carboxylate. For structurally complex carbapenems, such as thienamycin, olivanic acid, epi-thienamycin and carbapenems of the OA-6129 group, uncertainty remains about the mechanism and timing for the inversion of the C-5 carbapenam bridgehead, the desaturation of the C-2/C-3 bond and the attachment of the C-2 and C-6 side chains.

Reactions
- L-Glutamate => L-Glutamyl 5-phosphate. ATP + L-Glutamate <=> ADP + L-Glutamyl 5-phosphate (R00239, EC 2.7.2.11). Catalysed by glutamate 5-kinase: A79E_4009.
- L-Glutamyl 5-phosphate => L-Glutamate 5-semialdehyde. L-Glutamate 5-semialdehyde + Orthophosphate + NADP+ <=> L-Glutamyl 5-phosphate + NADPH + H+ (R03313, EC 1.2.1.41). Catalysed by glutamate-5-semialdehyde dehydrogenase: A79E_4010.
